One subsystem of ecModel_batch (SysBioChalmers/EnzymeConstrained_humanModels), a genome-scale metabolic model of Homo sapiens: 240 reactions and 123 genes (part 1 of 2).

- acetyl-CoA + GD3 → 9-O-acetylated-GD3 + CoA in the cytosol. HMR_8224, encoded by SLC33A1.
- acetyl-CoA + GT3 → 9-O-acetylated-GT3 + CoA in the cytosol. HMR_8227, encoded by SLC33A1.
- ceramide pool + PC-LD pool → pmet_HMR_0735 in the Golgi apparatus. (arm), encoded by SGMS2 or SGMS1.
- pmet_HMR_0735 [Golgi apparatus] + 0.00017921 prot_Q8NHU3 [extracellular] → 1,2-diacylglycerol-LD-TAG pool [Golgi apparatus] + SM pool [Golgi apparatus]. (No1), encoded by SGMS2.
- pmet_HMR_0735 [Golgi apparatus] + 0.00017921 prot_Q86VZ5 [extracellular] → 1,2-diacylglycerol-LD-TAG pool [Golgi apparatus] + SM pool [Golgi apparatus]. (No2), encoded by SGMS1.
- H+ + palmitoyl-CoA + serine → pmet_HMR_0738 in the cytosol. (arm), encoded by SPTLC1 or SPTLC2 or SPTLC3.
- pmet_HMR_0738 [cytosol] + 0.00024155 prot_O15269 [extracellular] → 3-dehydrosphinganine [cytosol] + CO2 [cytosol] + CoA [cytosol]. (No1), encoded by SPTLC1.
- 3-dehydrosphinganine [cytosol] + H+ [cytosol] + NADPH [cytosol] + 0.00025961 prot_Q06136 [extracellular] → NADP+ [cytosol] + sphinganine [cytosol]. (No1), encoded by KDSR.
- ATP + sphinganine → pmet_HMR_0744 in the cytosol. (arm), encoded by SPHK2 or DBP or SPHK1.
- pmet_HMR_0744 [cytosol] + 0.0065053 prot_Q9NRA0 [extracellular] → ADP [cytosol] + H+ [cytosol] + sphinganine-1-phosphate [cytosol]. (No1), encoded by SPHK2.
- H2O + sphinganine-1-phosphate → pmet_HMR_0746 in the cytosol. (arm), encoded by PLPP1 or LPIN2 or LPIN3 or LPIN1 or PLPP2 or PLPP3.
- pmet_HMR_0746 [cytosol] + 7.8468e-07 prot_O14494 [extracellular] → Pi [cytosol] + sphinganine [cytosol]. (No1), encoded by PLPP1.
- acyl-CoA-LD-SM pool + sphinganine → pmet_HMR_0750 in the cytosol. (arm), encoded by CERS4 or CERS5 or CERS2 or CERS3 or CERS6 or CERS1.
- pmet_HMR_0750 [cytosol] + 0.0046922 prot_Q9HA82 [extracellular] → CoA [cytosol] + dihydroceramide pool [cytosol] + H+ [cytosol]. (No1), encoded by CERS4.
- dihydroceramide pool + H+ + NADPH + O2 → pmet_HMR_0715 in the cytosol. (arm), encoded by DEGS1 or DEGS2.
- pmet_HMR_0715 [cytosol] + 0.00079365 prot_O15121 [extracellular] → H2O [cytosol] + NADP+ [cytosol] + phytoceramide pool [cytosol]. (No1), encoded by DEGS1.
- H+ + H2O + phytoceramide pool → pmet_HMR_0716 in the cytosol. (arm), encoded by ACER3 or ASAH1 or ACER1 or ACER2 or ASAH2.
- 1.6614e-07 prot_Q9NUN7 [extracellular] + pmet_HMR_0716 [cytosol] → fatty acid-LD-SM pool [cytosol] + phytosphingosine [cytosol]. (No1), encoded by ACER3.
- fatty acid-LD-SM pool + sphinganine → pmet_HMR_0753_REV in the cytosol. (reversible) (arm), encoded by ACER3 or ASAH1 or ACER1 or ACER2 or ASAH2.
- 1.6614e-07 prot_Q9NUN7 [extracellular] + pmet_HMR_0753_REV [cytosol] → dihydroceramide pool [cytosol] + H+ [cytosol] + H2O [cytosol]. (reversible) (No1), encoded by ACER3.
- dihydroceramide pool + H+ + H2O → pmet_HMR_0753 in the cytosol. (arm), encoded by ACER3 or ASAH1 or ACER1 or ACER2 or ASAH2.
- 1.6614e-07 prot_Q9NUN7 [extracellular] + pmet_HMR_0753 [cytosol] → fatty acid-LD-SM pool [cytosol] + sphinganine [cytosol]. (No1), encoded by ACER3.
- 3.0466e-05 prot_Q13510 [extracellular] + pmet_HMR_0753 [cytosol] → fatty acid-LD-SM pool [cytosol] + sphinganine [cytosol]. (No2), encoded by ASAH1.
- 3.0466e-05 prot_Q8TDN7 [extracellular] + pmet_HMR_0753 [cytosol] → fatty acid-LD-SM pool [cytosol] + sphinganine [cytosol]. (No3), encoded by ACER1.
- 3.0466e-05 prot_Q5QJU3 [extracellular] + pmet_HMR_0753 [cytosol] → fatty acid-LD-SM pool [cytosol] + sphinganine [cytosol]. (No4), encoded by ACER2.
- 3.0466e-05 prot_Q9NR71 [extracellular] + pmet_HMR_0753 [cytosol] → fatty acid-LD-SM pool [cytosol] + sphinganine [cytosol]. (No5), encoded by ASAH2.
- dihydroceramide pool + H+ + NADPH + O2 → pmet_HMR_0754 in the cytosol. (arm), encoded by DEGS1 or DEGS2.
- 0.00079365 prot_O15121 [extracellular] + pmet_HMR_0754 [cytosol] → ceramide pool [cytosol] + 2 H2O [cytosol] + NADP+ [cytosol]. (No1), encoded by DEGS1.
- ceramide pool + CoA + H+ → pmet_HMR_0758 in the cytosol. (arm), encoded by CERS4 or CERS5 or CERS2 or CERS3 or CERS6 or CERS1.
- 0.0046922 prot_Q9HA82 [extracellular] + pmet_HMR_0758 [cytosol] → acyl-CoA-LD-SM pool [cytosol] + sphingosine [cytosol]. (No1), encoded by CERS4.
- ATP + sphingosine → pmet_HMR_0773 in the cytosol. (arm), encoded by SPHK2 or DBP or SPHK1.
- 0.0065053 prot_Q9NRA0 [extracellular] + pmet_HMR_0773 [cytosol] → ADP [cytosol] + H+ [cytosol] + sphingosine-1-phosphate [cytosol]. (No1), encoded by SPHK2.
- sphingosine-1-phosphate [cytosol] + 4.6529e-06 prot_O95470 [extracellular] → ethanolamine-phosphate [cytosol] + hexadecenal [cytosol]. (No1), encoded by SGPL1.
- ethanolamine-phosphate [cytosol] + hexadecanal [cytosol] + 4.6529e-06 prot_O95470 [extracellular] → sphinganine-1-phosphate [cytosol]. (No1), encoded by SGPL1.
- H+ + hexadecenal + NADPH → hexadecanal + NADP+ in the cytosol. HMR_0781 (EC 1.3.1.27), no gene assigned.
- 0.0065053 prot_Q10586 [extracellular] + pmet_HMR_0773 [cytosol] → ADP [cytosol] + H+ [cytosol] + sphingosine-1-phosphate [cytosol]. (No2), encoded by DBP.
- 0.0065053 prot_Q9NYA1 [extracellular] + pmet_HMR_0773 [cytosol] → ADP [cytosol] + H+ [cytosol] + sphingosine-1-phosphate [cytosol]. (No3), encoded by SPHK1.
- 0.0046922 prot_Q8N5B7 [extracellular] + pmet_HMR_0758 [cytosol] → acyl-CoA-LD-SM pool [cytosol] + sphingosine [cytosol]. (No2), encoded by CERS5.
- 0.0046922 prot_Q96G23 [extracellular] + pmet_HMR_0758 [cytosol] → acyl-CoA-LD-SM pool [cytosol] + sphingosine [cytosol]. (No3), encoded by CERS2.
- 0.0046922 prot_Q8IU89 [extracellular] + pmet_HMR_0758 [cytosol] → acyl-CoA-LD-SM pool [cytosol] + sphingosine [cytosol]. (No4), encoded by CERS3.
- 0.0046922 prot_Q6ZMG9 [extracellular] + pmet_HMR_0758 [cytosol] → acyl-CoA-LD-SM pool [cytosol] + sphingosine [cytosol]. (No5), encoded by CERS6.
- 0.0046922 prot_P27544 [extracellular] + pmet_HMR_0758 [cytosol] → acyl-CoA-LD-SM pool [cytosol] + sphingosine [cytosol]. (No6), encoded by CERS1.
- ceramide pool [cytosol] + UDP-glucose [cytosol] + 0.10322 prot_Q16739 [extracellular] → glucosylceramide pool [cytosol] + H+ [cytosol] + UDP [cytosol]. (No1), encoded by UGCG.
- ceramide pool + PC-LD pool → pmet_HMR_0736 in the cytosol. (arm), encoded by SGMS2 or SGMS1.
- 0.00017921 prot_Q8NHU3 [extracellular] + pmet_HMR_0736 [cytosol] → 1,2-diacylglycerol-LD-TAG pool [cytosol] + SM pool [cytosol]. (No1), encoded by SGMS2.
- H+ + H2O + SM pool → fatty acid-LD-TG1 pool + sphingosylphosphorylcholine in the cytosol. HMR_8245, no gene assigned.
- H2O + sphingosylphosphorylcholine → pmet_HMR_8246 in the cytosol. (arm), encoded by SMPD3 or SMPD2 or SMPD4 or SMPD1 or ENPP7.
- 6.193e-07 prot_Q9NY59 [extracellular] + pmet_HMR_8246 [cytosol] → H+ [cytosol] + phosphocholine [cytosol] + sphingosine [cytosol]. (No1), encoded by SMPD3.
- 6.193e-07 prot_O60906 [extracellular] + pmet_HMR_8246 [cytosol] → H+ [cytosol] + phosphocholine [cytosol] + sphingosine [cytosol]. (No2), encoded by SMPD2.
- 6.193e-07 prot_Q9NXE4 [extracellular] + pmet_HMR_8246 [cytosol] → H+ [cytosol] + phosphocholine [cytosol] + sphingosine [cytosol]. (No3), encoded by SMPD4.
- 6.193e-07 prot_P17405 [extracellular] + pmet_HMR_8246 [cytosol] → H+ [cytosol] + phosphocholine [cytosol] + sphingosine [cytosol]. (No4), encoded by SMPD1.
- 6.193e-07 prot_Q6UWV6 [extracellular] + pmet_HMR_8246 [cytosol] → H+ [cytosol] + phosphocholine [cytosol] + sphingosine [cytosol]. (No5), encoded by ENPP7.
- H2O + SM pool → pmet_HMR_0795 in the cytosol. (arm), encoded by SMPD3 or SMPD2 or SMPD4 or SMPD1 or ENPP7.
- pmet_HMR_0795 [cytosol] + 6.193e-07 prot_Q9NY59 [extracellular] → ceramide pool [cytosol] + H+ [cytosol] + phosphocholine [cytosol]. (No1), encoded by SMPD3.
- pmet_HMR_0795 [cytosol] + 6.193e-07 prot_O60906 [extracellular] → ceramide pool [cytosol] + H+ [cytosol] + phosphocholine [cytosol]. (No2), encoded by SMPD2.
- pmet_HMR_0795 [cytosol] + 6.193e-07 prot_Q9NXE4 [extracellular] → ceramide pool [cytosol] + H+ [cytosol] + phosphocholine [cytosol]. (No3), encoded by SMPD4.
- pmet_HMR_0795 [cytosol] + 6.193e-07 prot_P17405 [extracellular] → ceramide pool [cytosol] + H+ [cytosol] + phosphocholine [cytosol]. (No4), encoded by SMPD1.
- pmet_HMR_0795 [cytosol] + 6.193e-07 prot_Q6UWV6 [extracellular] → ceramide pool [cytosol] + H+ [cytosol] + phosphocholine [cytosol]. (No5), encoded by ENPP7.
- 0.00017921 prot_Q86VZ5 [extracellular] + pmet_HMR_0736 [cytosol] → 1,2-diacylglycerol-LD-TAG pool [cytosol] + SM pool [cytosol]. (No2), encoded by SGMS1.
- 9.6106e-06 prot_Q6QHC5 [extracellular] + pmet_HMR_0754 [cytosol] → ceramide pool [cytosol] + 2 H2O [cytosol] + NADP+ [cytosol]. (No2), encoded by DEGS2.
- dihydroceramide pool + NADP+ → pmet_HMR_8219 in the cytosol. (arm), encoded by DEGS1 or DEGS2.
- 0.00079365 prot_O15121 [extracellular] + pmet_HMR_8219 [cytosol] → ceramide pool [cytosol] + H+ [cytosol] + NADPH [cytosol]. (No1), encoded by DEGS1.
- 9.6106e-06 prot_Q6QHC5 [extracellular] + pmet_HMR_8219 [cytosol] → ceramide pool [cytosol] + H+ [cytosol] + NADPH [cytosol]. (No2), encoded by DEGS2.
- dihydroceramide pool + FAD → pmet_HMR_8220 in the cytosol. (arm), encoded by DEGS1 or DEGS2.
- 0.00079365 prot_O15121 [extracellular] + pmet_HMR_8220 [cytosol] → ceramide pool [cytosol] + FADH2 [cytosol]. (No1), encoded by DEGS1.
- 9.6106e-06 prot_Q6QHC5 [extracellular] + pmet_HMR_8220 [cytosol] → ceramide pool [cytosol] + FADH2 [cytosol]. (No2), encoded by DEGS2.
- 3.0466e-05 prot_Q13510 [extracellular] + pmet_HMR_0753_REV [cytosol] → dihydroceramide pool [cytosol] + H+ [cytosol] + H2O [cytosol]. (reversible) (No2), encoded by ASAH1.
- 3.0466e-05 prot_Q8TDN7 [extracellular] + pmet_HMR_0753_REV [cytosol] → dihydroceramide pool [cytosol] + H+ [cytosol] + H2O [cytosol]. (reversible) (No3), encoded by ACER1.
- 3.0466e-05 prot_Q5QJU3 [extracellular] + pmet_HMR_0753_REV [cytosol] → dihydroceramide pool [cytosol] + H+ [cytosol] + H2O [cytosol]. (reversible) (No4), encoded by ACER2.
- 3.0466e-05 prot_Q9NR71 [extracellular] + pmet_HMR_0753_REV [cytosol] → dihydroceramide pool [cytosol] + H+ [cytosol] + H2O [cytosol]. (reversible) (No5), encoded by ASAH2.
- pmet_HMR_0716 [cytosol] + 3.0466e-05 prot_Q13510 [extracellular] → fatty acid-LD-SM pool [cytosol] + phytosphingosine [cytosol]. (No2), encoded by ASAH1.
- pmet_HMR_0716 [cytosol] + 3.0466e-05 prot_Q8TDN7 [extracellular] → fatty acid-LD-SM pool [cytosol] + phytosphingosine [cytosol]. (No3), encoded by ACER1.
- pmet_HMR_0716 [cytosol] + 3.0466e-05 prot_Q5QJU3 [extracellular] → fatty acid-LD-SM pool [cytosol] + phytosphingosine [cytosol]. (No4), encoded by ACER2.
- pmet_HMR_0716 [cytosol] + 3.0466e-05 prot_Q9NR71 [extracellular] → fatty acid-LD-SM pool [cytosol] + phytosphingosine [cytosol]. (No5), encoded by ASAH2.
- pmet_HMR_0715 [cytosol] + 9.6106e-06 prot_Q6QHC5 [extracellular] → H2O [cytosol] + NADP+ [cytosol] + phytoceramide pool [cytosol]. (No2), encoded by DEGS2.
- pmet_HMR_0750 [cytosol] + 0.0046922 prot_Q8N5B7 [extracellular] → CoA [cytosol] + dihydroceramide pool [cytosol] + H+ [cytosol]. (No2), encoded by CERS5.
- pmet_HMR_0750 [cytosol] + 0.0046922 prot_Q96G23 [extracellular] → CoA [cytosol] + dihydroceramide pool [cytosol] + H+ [cytosol]. (No3), encoded by CERS2.
- pmet_HMR_0750 [cytosol] + 0.0046922 prot_Q8IU89 [extracellular] → CoA [cytosol] + dihydroceramide pool [cytosol] + H+ [cytosol]. (No4), encoded by CERS3.
- pmet_HMR_0750 [cytosol] + 0.0046922 prot_Q6ZMG9 [extracellular] → CoA [cytosol] + dihydroceramide pool [cytosol] + H+ [cytosol]. (No5), encoded by CERS6.
- pmet_HMR_0750 [cytosol] + 0.0046922 prot_P27544 [extracellular] → CoA [cytosol] + dihydroceramide pool [cytosol] + H+ [cytosol]. (No6), encoded by CERS1.
- pmet_HMR_0746 [cytosol] + 7.8468e-07 prot_Q92539 [extracellular] → Pi [cytosol] + sphinganine [cytosol]. (No2), encoded by LPIN2.
- pmet_HMR_0746 [cytosol] + 7.8468e-07 prot_Q9BQK8 [extracellular] → Pi [cytosol] + sphinganine [cytosol]. (No3), encoded by LPIN3.
- pmet_HMR_0746 [cytosol] + 7.8468e-07 prot_Q14693 [extracellular] → Pi [cytosol] + sphinganine [cytosol]. (No4), encoded by LPIN1.
- pmet_HMR_0746 [cytosol] + 7.8468e-07 prot_O43688 [extracellular] → Pi [cytosol] + sphinganine [cytosol]. (No5), encoded by PLPP2.
- pmet_HMR_0746 [cytosol] + 7.8468e-07 prot_O14495 [extracellular] → Pi [cytosol] + sphinganine [cytosol]. (No6), encoded by PLPP3.
- pmet_HMR_0744 [cytosol] + 0.0065053 prot_Q10586 [extracellular] → ADP [cytosol] + H+ [cytosol] + sphinganine-1-phosphate [cytosol]. (No2), encoded by DBP.
- pmet_HMR_0744 [cytosol] + 0.0065053 prot_Q9NYA1 [extracellular] → ADP [cytosol] + H+ [cytosol] + sphinganine-1-phosphate [cytosol]. (No3), encoded by SPHK1.
- pmet_HMR_0738 [cytosol] + 0.00024155 prot_O15270 [extracellular] → 3-dehydrosphinganine [cytosol] + CO2 [cytosol] + CoA [cytosol]. (No2), encoded by SPTLC2.
- pmet_HMR_0738 [cytosol] + 0.00024155 prot_Q9NUV7 [extracellular] → 3-dehydrosphinganine [cytosol] + CO2 [cytosol] + CoA [cytosol]. (No3), encoded by SPTLC3.
- H2O + sphingosine-1-phosphate → pmet_HMR_0783 in the extracellular. (arm), encoded by PLPP1 or PLPP2 or PLPP3.
- 7.8468e-07 prot_O14494 + pmet_HMR_0783 → Pi + sphingosine in the extracellular. (No1), encoded by PLPP1.
- 7.8468e-07 prot_O43688 + pmet_HMR_0783 → Pi + sphingosine in the extracellular. (No2), encoded by PLPP2.
- 7.8468e-07 prot_O14495 + pmet_HMR_0783 → Pi + sphingosine in the extracellular. (No3), encoded by PLPP3.
- glucosylceramide pool [Golgi apparatus] + UDP-galactose [Golgi apparatus] + 0.0015694 prot_Q9Y2A9 [extracellular] → H+ [Golgi apparatus] + LacCer pool [Golgi apparatus] + UDP [Golgi apparatus]. (No1), encoded by B3GNT3.
- LacCer pool [Golgi apparatus] + UDP-galactose [Golgi apparatus] + 4444.44 prot_Q9NPC4 [extracellular] → globotriaosylceramide [Golgi apparatus] + H+ [Golgi apparatus] + UDP [Golgi apparatus]. (No1), encoded by A4GALT.
- globotriaosylceramide [Golgi apparatus] + UDP-N-acetyl-D-galactosamine [Golgi apparatus] + 0.24582 prot_O75752 [extracellular] → globoside [Golgi apparatus] + H+ [Golgi apparatus] + UDP [Golgi apparatus]. (No1), encoded by B3GALNT1.
- globoside [Golgi apparatus] + UDP-galactose [Golgi apparatus] + 5.4616e-08 prot_Q9Y2C3 [extracellular] → galactosylgloboside [Golgi apparatus] + H+ [Golgi apparatus] + UDP [Golgi apparatus]. (No1), encoded by B3GALT5.
- galactosylgloboside [Golgi apparatus] + UDP-N-acetylglucosamine [Golgi apparatus] + 0.0015694 prot_Q9Y2A9 [extracellular] → glcnac-gal-globoside [Golgi apparatus] + H+ [Golgi apparatus] + UDP [Golgi apparatus]. (No1), encoded by B3GNT3.
- glcnac-gal-globoside [Golgi apparatus] + UDP-galactose [Golgi apparatus] + 0.0015694 prot_Q9Y2A9 [extracellular] → gal-glcnac-gal-globoside [Golgi apparatus] + H+ [Golgi apparatus] + UDP [Golgi apparatus]. (No1), encoded by B3GNT3.
- CMP-N-acetylneuraminate + galactosylgloboside → pmet_HMR_8155 in the Golgi apparatus. (arm), encoded by ST3GAL1 or ST3GAL4 or ST3GAL2.
- 8.6806e-06 prot_Q11201 [extracellular] + pmet_HMR_8155 [Golgi apparatus] → CMP [Golgi apparatus] + H+ [Golgi apparatus] + sialyl-galactosylgloboside [Golgi apparatus]. (No1), encoded by ST3GAL1.
- CMP-N-acetylneuraminate [Golgi apparatus] + sialyl-galactosylgloboside [Golgi apparatus] + 0.00047081 prot_Q9UJ37 [extracellular] → CMP [Golgi apparatus] + H+ [Golgi apparatus] + sialyl(1,3)-sialyl(2,6)-galactosylgloboside [Golgi apparatus]. (No1), encoded by ST6GALNAC2.
- CMP-N-acetylneuraminate [Golgi apparatus] + sialyl-galactosylgloboside [Golgi apparatus] + 0.00047081 prot_Q9UJ37 [extracellular] → CMP [Golgi apparatus] + H+ [Golgi apparatus] + sialyl(2,3)-sialyl(2,6)-galactosylgloboside [Golgi apparatus]. (No1), encoded by ST6GALNAC2.
- CMP-N-acetylneuraminate [Golgi apparatus] + sialyl-galactosylgloboside [Golgi apparatus] + 0.016033 prot_Q92185 [extracellular] → CMP [Golgi apparatus] + disialylgalactosylgloboside [Golgi apparatus] + H+ [Golgi apparatus]. (No1), encoded by ST8SIA1.
- 0.00047081 prot_Q11206 [extracellular] + pmet_HMR_8155 [Golgi apparatus] → CMP [Golgi apparatus] + H+ [Golgi apparatus] + sialyl-galactosylgloboside [Golgi apparatus]. (No2), encoded by ST3GAL4.
- 8.6806e-06 prot_Q16842 [extracellular] + pmet_HMR_8155 [Golgi apparatus] → CMP [Golgi apparatus] + H+ [Golgi apparatus] + sialyl-galactosylgloboside [Golgi apparatus]. (No3), encoded by ST3GAL2.
- galactosylgloboside + GDP-L-fucose → pmet_HMR_8221 in the Golgi apparatus. (arm), encoded by FUT1 or FUT2.
- pmet_HMR_8221 [Golgi apparatus] + 2.6558e-08 prot_P19526 [extracellular] → fucosyl-galactosylgloboside [Golgi apparatus] + GDP [Golgi apparatus] + H+ [Golgi apparatus]. (No1), encoded by FUT1.
- pmet_HMR_8221 [Golgi apparatus] + 0.039683 prot_Q10981 [extracellular] → fucosyl-galactosylgloboside [Golgi apparatus] + GDP [Golgi apparatus] + H+ [Golgi apparatus]. (No2), encoded by FUT2.
- globoside [Golgi apparatus] + N-acetylgalactosamine [Golgi apparatus] + 0.0015694 prot_Q9Y2A9 [extracellular] → beta-GalNAc-globoside [Golgi apparatus] + H2O [Golgi apparatus]. (No1), encoded by B3GNT3.
- globoside [Golgi apparatus] + UDP-N-acetyl-D-galactosamine [Golgi apparatus] + 8.0051e-05 prot_Q8N5D6 [extracellular] → alpha-GalNAc-globoside [Golgi apparatus] + H+ [Golgi apparatus] + UDP [Golgi apparatus]. (No1), encoded by GBGT1.
- globotriaosylceramide [Golgi apparatus] + UDP-galactose [Golgi apparatus] + 0.0015694 prot_Q9Y2A9 [extracellular] → galthcrm heparan sulfate [Golgi apparatus] + H+ [Golgi apparatus] + UDP [Golgi apparatus]. (No1), encoded by B3GNT3.
- galthcrm heparan sulfate [Golgi apparatus] + UDP-galactose [Golgi apparatus] + 0.0015694 prot_Q9Y2A9 [extracellular] → galgalthcrm heparan sulfate [Golgi apparatus] + H+ [Golgi apparatus] + UDP [Golgi apparatus]. (No1), encoded by B3GNT3.
- galgalthcrm heparan sulfate [Golgi apparatus] + UDP-galactose [Golgi apparatus] + 0.0015694 prot_Q9Y2A9 [extracellular] → galgalgalthcrm heparan sulfate [Golgi apparatus] + H+ [Golgi apparatus] + UDP [Golgi apparatus]. (No1), encoded by B3GNT3.
- CMP-N-acetylneuraminate [Golgi apparatus] + LacCer pool [Golgi apparatus] + 0.45929 prot_Q9UNP4 [extracellular] → CMP [Golgi apparatus] + GM3 [Golgi apparatus] + H+ [Golgi apparatus]. (No1), encoded by ST3GAL5.
- CMP-N-acetylneuraminate [Golgi apparatus] + GM3 [Golgi apparatus] + 0.016033 prot_Q92185 [extracellular] → CMP [Golgi apparatus] + GD3 [Golgi apparatus] + H+ [Golgi apparatus]. (No1), encoded by ST8SIA1.
- CMP-N-acetylneuraminate [Golgi apparatus] + GD3 [Golgi apparatus] + 0.00047081 prot_O15466 [extracellular] → CMP [Golgi apparatus] + GT3 [Golgi apparatus] + H+ [Golgi apparatus]. (No1), encoded by ST8SIA5.
- GT3 [Golgi apparatus] + UDP-N-acetyl-D-galactosamine [Golgi apparatus] + 3.0418e-08 prot_Q00973 [extracellular] → GT2 [Golgi apparatus] + H+ [Golgi apparatus] + UDP [Golgi apparatus]. (No1), encoded by B4GALNT1.
- GT2 [Golgi apparatus] + UDP-galactose [Golgi apparatus] + 5.4616e-08 prot_O96024 [extracellular] → GT1c [Golgi apparatus] + H+ [Golgi apparatus] + UDP [Golgi apparatus]. (No1), encoded by B3GALT4.
- CMP-N-acetylneuraminate [Golgi apparatus] + GT1c [Golgi apparatus] + 0.00047081 prot_Q9UJ37 [extracellular] → CMP [Golgi apparatus] + GQ1c [Golgi apparatus] + H+ [Golgi apparatus]. (No1), encoded by ST6GALNAC2.
- CMP-N-acetylneuraminate [Golgi apparatus] + GQ1c [Golgi apparatus] + 0.00047081 prot_Q9UJ37 [extracellular] → CMP [Golgi apparatus] + GP1c [Golgi apparatus] + H+ [Golgi apparatus]. (No1), encoded by ST6GALNAC2.
- CMP-N-acetylneuraminate [Golgi apparatus] + GQ1c [Golgi apparatus] + 0.00047081 prot_O15466 [extracellular] → CMP [Golgi apparatus] + GP1calpha [Golgi apparatus] + H+ [Golgi apparatus]. (No1), encoded by ST8SIA5.
- GD3 [Golgi apparatus] + UDP-N-acetyl-D-galactosamine [Golgi apparatus] + 3.0418e-08 prot_Q00973 [extracellular] → GD2 [Golgi apparatus] + H+ [Golgi apparatus] + UDP [Golgi apparatus]. (No1), encoded by B4GALNT1.
- GD2 [Golgi apparatus] + UDP-galactose [Golgi apparatus] + 5.4616e-08 prot_O96024 [extracellular] → GD1b [Golgi apparatus] + H+ [Golgi apparatus] + UDP [Golgi apparatus]. (No1), encoded by B3GALT4.
- CMP-N-acetylneuraminate + GD1b → pmet_HMR_8189 in the Golgi apparatus. (arm), encoded by ST3GAL1 or ST3GAL4 or ST3GAL2.
- 8.6806e-06 prot_Q11201 [extracellular] + pmet_HMR_8189 [Golgi apparatus] → CMP [Golgi apparatus] + GT1b [Golgi apparatus] + H+ [Golgi apparatus]. (No1), encoded by ST3GAL1.
- CMP-N-acetylneuraminate [Golgi apparatus] + GT1b [Golgi apparatus] + 0.00047081 prot_Q969X2 [extracellular] → CMP [Golgi apparatus] + GQ1balpha [Golgi apparatus] + H+ [Golgi apparatus]. (No1), encoded by ST6GALNAC6.
- CMP-N-acetylneuraminate [Golgi apparatus] + GT1b [Golgi apparatus] + 0.00047081 prot_O15466 [extracellular] → CMP [Golgi apparatus] + GQ1b [Golgi apparatus] + H+ [Golgi apparatus]. (No1), encoded by ST8SIA5.
- 0.00047081 prot_Q11206 [extracellular] + pmet_HMR_8189 [Golgi apparatus] → CMP [Golgi apparatus] + GT1b [Golgi apparatus] + H+ [Golgi apparatus]. (No2), encoded by ST3GAL4.
- 8.6806e-06 prot_Q16842 [extracellular] + pmet_HMR_8189 [Golgi apparatus] → CMP [Golgi apparatus] + GT1b [Golgi apparatus] + H+ [Golgi apparatus]. (No3), encoded by ST3GAL2.
- GM3 [Golgi apparatus] + UDP-N-acetyl-D-galactosamine [Golgi apparatus] + 3.0418e-08 prot_Q00973 [extracellular] → GM2 [Golgi apparatus] + UDP [Golgi apparatus]. (No1), encoded by B4GALNT1.

Subsystem: Sphingolipid metabolism